SRR9275128.asm1 (Gibbons-Lab/2021_microbiome_course_data): Lysine metabolism
Organism: an organism or community that the file does not name
9 reactions and 4 genes.
The model file names no subsystems; reactions are grouped by the subsystem or pathway that their identifiers have in BiGG, VMH, KEGG or MetaCyc, so a group may be only a fragment of its pathway.

1. L-aminoadipate-semialdehyde dehydrogenase (NADH), EC 1.2.1.31
   L 2 Aminoadipate 6 semialdehyde + H2O + NAD+ -> L 2 Aminoadipate + 2 H+ + NADH  (cytosol)

2. 2 aminoadipate transaminase, EC 2.6.1.39
   2 Oxoadipate + L-Glutamate <-> L 2 Aminoadipate + 2-Oxoglutarate  (cytosol)
   Genes: k141_62_82

3. 5-aminopentanoate:2-oxoglutarate aminotransferase, EC 2.6.1.48
   5-Aminopentanoate + 2-Oxoglutarate <-> L-Glutamate + 5-Oxopentanoate  (cytosol)
   Genes: k141_62_39

4. Glutarate-semialdehyde:NAD+ oxidoreductase, EC 1.2.1.20
   H2O + NAD+ + 5-Oxopentanoate <-> Glutarate + 2 H+ + NADH  (cytosol)

5. Glutaryl-CoA synthetase, EC 6.2.1.6
   ATP + CoA + Glutarate -> ADP + Glutaryl-CoA mitochondria + Phosphate  (cytosol)
   Genes: k141_64_161

6. Glutaryl CoAdihydrolipoamide S succinyltransferase, EC 2.3.1.61
   S-Glutaryldihydrolipoamide + CoA <-> Dihydrolipoamide + Glutaryl-CoA mitochondria  (cytosol)
   Genes: k141_19_9

7. Cadaverine aminotranferase
   1,5-Diaminopentane + 2-Oxoglutarate -> L-Glutamate + H2O + H+ + Piperideine  (cytosol)

8. Piperideine dehydrogenase, EC 1.5.1
   2 H2O + NAD+ + Piperideine -> 5-Aminopentanoate + H+ + NADH  (cytosol)

9. 2 Oxoadipatelipoamde 2 oxidoreductase decarboxylating and acceptor succinylating, EC 1.2.4.2
   2 Oxoadipate + H+ + Lipoamide -> S-Glutaryldihydrolipoamide + CO2  (cytosol)
   Genes: k141_19_9